Oxidative Phosphorylation in an organism or community that the file does not name
Subsystem of SRR9275121.asm1 (Gibbons-Lab/2021_microbiome_course_data), a genome-scale metabolic model of an organism or community that the file does not name. It holds 14 reactions and 16 genes.
The model file names no subsystems; reactions are grouped by the subsystem or pathway that their identifiers have in BiGG, VMH, KEGG or MetaCyc, so a group may be only a fragment of its pathway.

- ADP [cytosol] + 4 H+ [periplasm] + Phosphate [cytosol] <=> ATP [cytosol] + H2O [cytosol] + 3 H+ [cytosol]. ATP synthase (four protons for one ATP) (periplasm) (EC 3.6.3.14), encoded by (k141_37_46 and k141_37_48) or (k141_37_47 and k141_37_48) or (k141_37_46 and k141_37_47 and k141_37_48). MetaNetX MNXR96136.
- ATP [cytosol] + Calcium [extracellular space] + H2O [cytosol] => ADP [cytosol] + Calcium [cytosol] + H+ [cytosol] + Phosphate [cytosol]. Calcium transport via ABC system (EC 3.6.3.8), encoded by k141_43_13. Rhea 18105, 18106; MetaNetX MNXR96434.
- H+ + NADH + Ubiquinone-8 => NAD+ + Ubiquinol-8 in the cytosol. NADH dehydrogenase (ubiquinone-8 ), encoded by k141_33_18. Rhea 29107, 29108; MetaNetX MNXR101872.
- H+ + NADPH + Ubiquinone-8 => NADP+ + Ubiquinol-8 in the cytosol. NADPH Quinone Reductase (Ubiquinone-8), encoded by k141_33_18. Rhea 29111, 29112; MetaNetX MNXR101891.
- NAD+ + NADPH => NADH + NADP+ in the cytosol. NAD transhydrogenase (EC 1.6.1.1, 1.6.1.2, 1.6.1.3), encoded by k141_23_47 or (k141_23_47 and k141_23_49) or (k141_23_47 and k141_23_48 and k141_23_49). Rhea 11692, 11693; KEGG R00112; MetaNetX MNXR101898.
- ATP + Phosphate => ADP + Diphosphate in the cytosol. Polyphosphate kinase, encoded by k141_33_93 or k141_51_256.
- ATP + Diphosphate => ADP + Inorganic triphosphate in the cytosol. Polyphosphate kinase, encoded by k141_33_93 or k141_51_256.
- FADH2 + Ubiquinone-8 => FAD + Ubiquinol-8 in the cytosol. Succinate dehyrdogenase, encoded by k141_33_74 and k141_33_75. MetaNetX MNXR104630.
- Ubiquinone-8 + Succinate => Fumarate + Ubiquinol-8 in the cytosol. Succinate dehydrogenase (irreversible), encoded by k141_33_74 or (k141_33_74 and k141_33_75). Rhea 29187, 29188; MetaNetX MNXR99641.
- Ubiquinol-8 [cytosol] + Tetrathionate [periplasm] => 2 H+ [periplasm] + Ubiquinone-8 [cytosol] + 2 Thiosulfate [periplasm]. Tetrathionate Dehydrogenase ubiquinone 8  periplasm, no gene assigned. MetaNetX MNXR104781.
- 2 H+ [periplasm] + NADH [cytosol] + NADP+ [cytosol] => 2 H+ [cytosol] + NAD+ [cytosol] + NADPH [cytosol]. NAD(P) transhydrogenase (periplasm) (EC 1.6.1.1), encoded by k141_23_47 and k141_23_49. MetaNetX MNXR104805.
- H+ + NADPH + Oxidized thioredoxin => NADP+ + Reduced thioredoxin in the cytosol. Thioredoxin reductase (NADPH) (EC 1.6.4.5, 1.8.1.9), encoded by k141_14_11 or k141_51_387 or (k141_14_11 and k141_51_387). KEGG R02016; MetaNetX MNXR104766.
- 2 H+ [cytosol] + Menaquinol 8 [cytosol] + 0.5 O2 [cytosol] => H2O [cytosol] + 2 H+ [periplasm] + Menaquinone 8 [cytosol]. Cytochrome oxidase bd (menaquinol-8: 2 protons) (periplasm), encoded by k141_33_190. MetaNetX MNXR97032.
- H+ + Menaquinone 8 + NADPH => Menaquinol 8 + NADP+ in the cytosol. NADPH Quinone Reductase (Menaquinone-8), encoded by k141_23_74. Rhea 29115, 29116; MetaNetX MNXR101892.

Genes: k141_37_46, k141_37_48, k141_37_47, k141_43_13, k141_33_190, k141_33_18, k141_23_74, k141_23_47, k141_23_49, k141_23_48, k141_33_93, k141_51_256, k141_33_74, k141_33_75, k141_14_11, k141_51_387